Path2Models BMID000000141368: Fatty acid biosynthesis
Organism: Pelodictyon phaeoclathratiforme (strain DSM 5477 / BU-1)
43 reactions and 16 genes.
The model assigns no subsystems; reactions are grouped by the KEGG pathway of their KEGG reaction, so a group may be only a fragment of its pathway. Arrows are two-way because the pipeline did not curate directions.

1. R07765, EC 1.3.1.93
   H(+) + NADH(2-) + (2E)-Octadecenoyl-[acp] <=> Octadecanoyl-[acyl-carrier protein] + NAD(+)  (intracellular)
   Genes: Ppha_2214

2. Hexadecanoyl-[acyl-carrier protein]:malonyl-CoA C-acyltransferase(decarboxylating, oxoacyl- and enoyl-reducing), EC 1.3.1.9, 2.3.1.86
   H(+) + NADH(2-) + trans-Hexadec-2-enoyl-[acp] <=> NAD(+) + palmitoyl-[acyl-carrier protein]  (intracellular)
   Genes: Ppha_2214

3. R07762, EC 2.3.1.179, 2.3.1.199, 2.3.1.41
   CO(2) + 3-Oxostearoyl-[acp] + holo-[acyl-carrier protein] <=> carboxyacetyl-[acyl-carrier protein] + palmitoyl-[acyl-carrier protein]  (intracellular)
   Genes: Ppha_0195

4. Hexadecanoyl-[acyl-carrier protein:malonyl-CoA C-acyltransferase(decarboxylating, oxoacyl- and enoyl-reducing and thioester-hydrolysing), EC 1.3.1.10, 2.3.1.85
   H(+) + trans-Hexadec-2-enoyl-[acp] + NADPH <=> NADP(+) + palmitoyl-[acyl-carrier protein]  (intracellular)
   Genes: Ppha_2214

5. R07763, EC 1.1.1.100
   H(+) + 3-Oxostearoyl-[acp] + NADPH <=> 3-Hydroxyoctadecanoyl-[acp] + NADP(+)  (intracellular)
   Genes: Ppha_0197 or Ppha_0472 or Ppha_0577 or Ppha_1669

6. (3R)-3-Hydroxypalmitoyl-[acyl-carrier-protein]:NADP+ oxidoreductase, EC 1.1.1.100, 2.3.1.85, 2.3.1.86
   H(+) + 3-oxopalmitoyl-[acyl-carrier protein] + NADPH <=> (3R)-3-Hydroxypalmitoyl-[acyl-carrier protein] + NADP(+)  (intracellular)
   Genes: Ppha_0197 or Ppha_0472 or Ppha_0577 or Ppha_1669

7. (3R)-3-Hydroxypalmitoyl-[acyl-carrier-protein] hydro-lyase, EC 2.3.1.85, 2.3.1.86, 4.2.1.59, 4.2.1.61
   H2O + trans-Hexadec-2-enoyl-[acp] <=> (3R)-3-Hydroxypalmitoyl-[acyl-carrier protein]  (intracellular)
   Genes: Ppha_0660

8. (3R)-3-Hydroxytetradecanoyl-[acyl-carrier-protein]:NADP+ oxidoreductase, EC 1.1.1.100, 2.3.1.85, 2.3.1.86
   H(+) + 3-Oxotetradecanoyl-[acp] + NADPH <=> (3R)-3-Hydroxytetradecanoyl-[acyl-carrier protein] + NADP(+)  (intracellular)
   Genes: Ppha_0197 or Ppha_0472 or Ppha_0577 or Ppha_1669

9. (3R)-3-Hydroxypalmitoyl-[acyl-carrier-protein] hydro-lyase, EC 2.3.1.85, 2.3.1.86, 4.2.1.59, 4.2.1.61
   H2O + trans-Tetradec-2-enoyl-[acp] <=> (3R)-3-Hydroxytetradecanoyl-[acyl-carrier protein]  (intracellular)
   Genes: Ppha_0660

10. (3R)-3-Hydroxydodecanoyl-[acyl-carrier-protein]:NADP+ oxidoreductase, EC 1.1.1.100, 2.3.1.85, 2.3.1.86
   H(+) + 3-Oxododecanoyl-[acp] + NADPH <=> (R)-3-Hydroxydodecanoyl-[acp] + NADP(+)  (intracellular)
   Genes: Ppha_0197 or Ppha_0472 or Ppha_0577 or Ppha_1669

11. (3R)-3-Hydroxybutanoyl-[acyl-carrier-protein] hydro-lyase, EC 2.3.1.85, 2.3.1.86, 4.2.1.58, 4.2.1.59, 4.2.1.60, 4.2.1.61
   H2O + trans-Dodec-2-enoyl-[acp] <=> (R)-3-Hydroxydodecanoyl-[acp]  (intracellular)
   Genes: Ppha_0660

12. (3R)-3-Hydroxydecanoyl-[acyl-carrier-protein]:NADP+ oxidoreductase, EC 1.1.1.100, 2.3.1.85, 2.3.1.86
   H(+) + 3-Oxodecanoyl-[acp] + NADPH <=> (3R)-3-Hydroxydecanoyl-[acyl-carrier protein] + NADP(+)  (intracellular)
   Genes: Ppha_0197 or Ppha_0472 or Ppha_0577 or Ppha_1669

13. (3R)-3-Hydroxybutanoyl-[acyl-carrier-protein] hydro-lyase, EC 2.3.1.85, 2.3.1.86, 4.2.1.58, 4.2.1.59, 4.2.1.60, 4.2.1.61
   H2O + trans-Dec-2-enoyl-[acp] <=> (3R)-3-Hydroxydecanoyl-[acyl-carrier protein]  (intracellular)
   Genes: Ppha_0660

14. (3R)-3-Hydroxyoctanoyl-[acyl-carrier-protein]:NADP+ oxidoreductase, EC 1.1.1.100, 2.3.1.85, 2.3.1.86
   H(+) + 3-Oxooctanoyl-[acp] + NADPH <=> (3R)-3-Hydroxyoctanoyl-[acyl-carrier protein] + NADP(+)  (intracellular)
   Genes: Ppha_0197 or Ppha_0472 or Ppha_0577 or Ppha_1669

15. (3R)-3-Hydroxybutanoyl-[acyl-carrier-protein] hydro-lyase, EC 2.3.1.85, 2.3.1.86, 4.2.1.58, 4.2.1.59, 4.2.1.61
   H2O + trans-Oct-2-enoyl-[acp] <=> (3R)-3-Hydroxyoctanoyl-[acyl-carrier protein]  (intracellular)
   Genes: Ppha_0660

16. (3R)-3-Hydroxyhexanoyl-[acyl-carrier-protein]:NADP+ oxidoreductase, EC 1.1.1.100, 2.3.1.85, 2.3.1.86
   H(+) + 3-Oxohexanoyl-[acp] + NADPH <=> (R)-3-Hydroxyhexanoyl-[acp] + NADP(+)  (intracellular)
   Genes: Ppha_0197 or Ppha_0472 or Ppha_0577 or Ppha_1669

17. (3R)-3-Hydroxybutanoyl-[acyl-carrier-protein] hydro-lyase, EC 2.3.1.85, 2.3.1.86, 4.2.1.58, 4.2.1.59
   H2O + trans-Hex-2-enoyl-[acp] <=> (R)-3-Hydroxyhexanoyl-[acp]  (intracellular)
   Genes: Ppha_0660

18. (3R)-3-Hydroxybutanoyl-[acyl-carrier protein]:NADP+ oxidoreductase, EC 1.1.1.100, 2.3.1.85, 2.3.1.86
   H(+) + acetoacetyl-[acyl-carrier protein] + NADPH <=> NADP(+) + (3R)-3-Hydroxybutanoyl-[acyl-carrier protein]  (intracellular)
   Genes: Ppha_0197 or Ppha_0472 or Ppha_0577 or Ppha_1669

19. (3R)-3-Hydroxybutanoyl-[acyl-carrier-protein] hydro-lyase, EC 4.2.1.58, 4.2.1.59
   H2O + But-2-enoyl-[acyl-carrier protein] <=> (3R)-3-Hydroxybutanoyl-[acyl-carrier protein]  (intracellular)
   Genes: Ppha_0660

20. Tetradecanoyl-[acyl-carrier protein]:malonyl-CoA C-acyltransferase(decarboxylating, oxoacyl- and enoyl-reducing and thioester-hydrolysing), EC 1.3.1.10, 2.3.1.85
   H(+) + trans-Tetradec-2-enoyl-[acp] + NADPH <=> NADP(+) + myristoyl-[acyl-carrier protein]  (intracellular)
   Genes: Ppha_2214

21. Tetradecanoyl-[acyl-carrier protein]:malonyl-[acyl-carrier-protein] C-acyltransferase (decarboxylating), EC 2.3.1.179, 2.3.1.180, 2.3.1.41, 2.3.1.85, 2.3.1.86
   CO(2) + 3-oxopalmitoyl-[acyl-carrier protein] + holo-[acyl-carrier protein] <=> carboxyacetyl-[acyl-carrier protein] + myristoyl-[acyl-carrier protein]  (intracellular)
   Genes: Ppha_0195

22. Acyl-[acyl-carrier-protein]:malonyl-[acyl-carrier-protein] C-acyltransferase (decarboxylating), EC 2.3.1.179, 2.3.1.180, 2.3.1.41, 2.3.1.85, 2.3.1.86
   acetyl-[acyl-carrier protein] + carboxyacetyl-[acyl-carrier protein] <=> acetoacetyl-[acyl-carrier protein] + CO(2) + holo-[acyl-carrier protein]  (intracellular)
   Genes: Ppha_0199 or Ppha_0871 or Ppha_0195

23. acetyl-CoA:[acyl-carrier-protein] S-acetyltransferase, EC 2.3.1.179, 2.3.1.180, 2.3.1.38, 2.3.1.41, 2.3.1.85, 2.3.1.86
   CoA + acetyl-[acyl-carrier protein] <=> acetyl-CoA(4-) + holo-[acyl-carrier protein]  (intracellular)
   Genes: Ppha_0199 or Ppha_0871

24. dodecanoyl-[acyl-carrier-protein]:malonyl-[acyl-carrier-protein] C-acyltransferase (decarboxylating), EC 2.3.1.179, 2.3.1.180, 2.3.1.41, 2.3.1.85, 2.3.1.86
   CO(2) + 3-Oxotetradecanoyl-[acp] + holo-[acyl-carrier protein] <=> carboxyacetyl-[acyl-carrier protein] + a dodecanoyl-[acp]  (intracellular)
   Genes: Ppha_0195

25. Dodecanoyl-[acyl-carrier protein]:malonyl-CoA C-acyltransferase(decarboxylating, oxoacyl- and enoyl-reducing), EC 1.3.1.9, 2.3.1.86
   H(+) + NADH(2-) + trans-Dodec-2-enoyl-[acp] <=> a dodecanoyl-[acp] + NAD(+)  (intracellular)
   Genes: Ppha_2214

26. Dodecanoyl-[acyl-carrier protein]: malonyl-CoA C-acyltransferase(decarboxylating, oxoacyl- and enoyl-reducing and thioester-hydrolysing), EC 1.3.1.10, 2.3.1.85
   H(+) + trans-Dodec-2-enoyl-[acp] + NADPH <=> NADP(+) + a dodecanoyl-[acp]  (intracellular)
   Genes: Ppha_2214

27. Dodecanoyl-[acyl-carrier-protein] hydrolase, EC 3.1.2.14, 3.1.2.21
   H2O + a dodecanoyl-[acp] <=> H(+) + laurate + holo-[acyl-carrier protein]  (intracellular)

28. Decanoyl-[acyl-carrier protein]:malonyl-[acyl-carrier-protein] C-acyltransferase (decarboxylating), EC 2.3.1.179, 2.3.1.180, 2.3.1.41, 2.3.1.85, 2.3.1.86
   CO(2) + 3-Oxododecanoyl-[acp] + holo-[acyl-carrier protein] <=> decanoyl-[acyl-carrier protein] + carboxyacetyl-[acyl-carrier protein]  (intracellular)
   Genes: Ppha_0195

29. Decanoyl-[acyl-carrier protein]:malonyl-CoA C-acyltransferase(decarboxylating, oxoacyl- and enoyl-reducing), EC 1.3.1.9, 2.3.1.86
   H(+) + NADH(2-) + trans-Dec-2-enoyl-[acp] <=> decanoyl-[acyl-carrier protein] + NAD(+)  (intracellular)
   Genes: Ppha_2214

30. Decanoyl-[acyl-carrier protein]:malonyl-CoA C-acyltransferase(decarboxylating, oxoacyl- and enoyl-reducing and thioester-hydrolysing), EC 1.3.1.10, 2.3.1.85
   H(+) + trans-Dec-2-enoyl-[acp] + NADPH <=> decanoyl-[acyl-carrier protein] + NADP(+)  (intracellular)
   Genes: Ppha_2214

31. Octanoyl-[acyl-carrier protein]:malonyl-CoA C-acyltransferase(decarboxylating, oxoacyl- and enoyl-reducing and thioester-hydrolysing), EC 1.3.1.10, 2.3.1.85
   H(+) + trans-Oct-2-enoyl-[acp] + NADPH <=> NADP(+) + octanoyl-[acyl-carrier protein]  (intracellular)
   Genes: Ppha_2214

32. Hexanoyl-[acyl-carrier protein]:oxoacyl- and enoyl-reducing and thioester-hydrolysing), EC 1.3.1.10, 2.3.1.85
   H(+) + trans-Hex-2-enoyl-[acp] + NADPH <=> Hexanoyl-[acp] + NADP(+)  (intracellular)
   Genes: Ppha_2214

33. hexanoyl-[acyl-carrier protein]:malonyl-[acyl-carrier-protein] C-acyltransferase (decarboxylating), EC 2.3.1.179, 2.3.1.180, 2.3.1.41, 2.3.1.85, 2.3.1.86
   CO(2) + 3-Oxooctanoyl-[acp] + holo-[acyl-carrier protein] <=> carboxyacetyl-[acyl-carrier protein] + Hexanoyl-[acp]  (intracellular)
   Genes: Ppha_0195

34. Hexanoyl-[acyl-carrier protein]:malonyl-CoA C-acyltransferase(decarboxylating, oxoacyl- and enoyl-reducing), EC 1.3.1.9, 2.3.1.86
   H(+) + NADH(2-) + trans-Hex-2-enoyl-[acp] <=> Hexanoyl-[acp] + NAD(+)  (intracellular)
   Genes: Ppha_2214

35. Tetradecanoyl-[acyl-carrier protein]:malonyl-CoA C-acyltransferase(decarboxylating, oxoacyl- and enoyl-reducing), EC 1.3.1.9, 2.3.1.86
   H(+) + NADH(2-) + trans-Tetradec-2-enoyl-[acp] <=> myristoyl-[acyl-carrier protein] + NAD(+)  (intracellular)
   Genes: Ppha_2214

36. Octanoyl-[acyl-carrier protein]:malonyl-CoA C-acyltransferase(decarboxylating, oxoacyl- and enoyl-reducing), EC 1.3.1.9, 2.3.1.86
   H(+) + NADH(2-) + trans-Oct-2-enoyl-[acp] <=> NAD(+) + octanoyl-[acyl-carrier protein]  (intracellular)
   Genes: Ppha_2214

37. Butyryl-[acyl-carrier protein]:malonyl-CoA C-acyltransferase(decarboxylating, oxoacyl- and enoyl-reducing), EC 1.3.1.9, 2.3.1.86
   H(+) + NADH(2-) + But-2-enoyl-[acyl-carrier protein] <=> Butyryl-[acp] + NAD(+)  (intracellular)
   Genes: Ppha_2214

38. butyryl-[acyl-carrier protein]:malonyl-[acyl-carrier-protein] C-acyltransferase (decarboxylating), EC 2.3.1.179, 2.3.1.180, 2.3.1.41, 2.3.1.85, 2.3.1.86
   CO(2) + 3-Oxohexanoyl-[acp] + holo-[acyl-carrier protein] <=> carboxyacetyl-[acyl-carrier protein] + Butyryl-[acp]  (intracellular)
   Genes: Ppha_0195

39. Butyryl-[acyl-carrier protein]:malonyl-CoA C-acyltransferase(decarboxylating, oxoacyl- and enoyl-reducing and thioester-hydrolysing), EC 1.3.1.10
   H(+) + But-2-enoyl-[acyl-carrier protein] + NADPH <=> Butyryl-[acp] + NADP(+)  (intracellular)
   Genes: Ppha_2214

40. Octanoyl-[acyl-carrier protein]:malonyl-[acyl-carrier-protein] C-acyltransferase (decarboxylating), EC 2.3.1.179, 2.3.1.180, 2.3.1.41, 2.3.1.85, 2.3.1.86
   CO(2) + 3-Oxodecanoyl-[acp] + holo-[acyl-carrier protein] <=> carboxyacetyl-[acyl-carrier protein] + octanoyl-[acyl-carrier protein]  (intracellular)
   Genes: Ppha_0195

41. Malonyl-CoA:[acyl-carrier-protein] S-malonyltransferase, EC 2.3.1.0, 2.3.1.39, 2.3.1.85, 2.3.1.86
   CoA + carboxyacetyl-[acyl-carrier protein] <=> malonyl-CoA(5-) + holo-[acyl-carrier protein]  (intracellular)
   Genes: Ppha_0198

42. Acetyl-CoA:carbon-dioxide ligase (ADP-forming), EC 6.4.1.2
   H(+) + malonyl-CoA(5-) + ADP + phosphate <=> acetyl-CoA(4-) + ATP + bicarbonate  (intracellular)
   Genes: Ppha_2384 or Ppha_2672 or Ppha_2676 or Ppha_2677

43. Palmitate:CoA ligase (AMP-forming), EC 6.2.1.12, 6.2.1.3
   diphosphate(3-) + AMP + palmitoyl-CoA <=> palmitate + CoA + ATP  (intracellular)
   Genes: Ppha_1487 or Ppha_2833

Genes: Ppha_2214, Ppha_0195, Ppha_0197, Ppha_0472, Ppha_0577, Ppha_1669, Ppha_0199, Ppha_0871, Ppha_0660, Ppha_0198, Ppha_2384, Ppha_2672, Ppha_2676, Ppha_2677, Ppha_1487, Ppha_2833